AGORA2 Lactobacillus crispatus MV 1A US: genome-scale metabolic model of Lactobacillus crispatus MV 1A US (version 2.01)
AGORA2 reconstructs the metabolism of human-associated microbes: drafts from KBase/ModelSEED refined with the DEMETER pipeline (Heinken et al. 2023, PMID 36658342).

The model has 1090 reactions, 1135 metabolites and 801 genes. Metabolites by compartment: cytoplasm 1010, extracellular 125.
Reactions are grouped by the subsystem they have in other AGORA2 strains.

Subsystems (reactions, genes):
- Exchange/demand reaction: 138, 127
- Transport, extracellular: 128, 126
- Glycerophospholipid metabolism: 113, 44
- Cell wall biosynthesis: 68, 31
- Nucleotide interconversion: 59, 52
- Fatty acid synthesis: 50, 2
- Glycolysis/gluconeogenesis: 28, 48
- Xenobiotics metabolism: 23, 18
- Starch and sucrose metabolism: 19, 17
- Fructose and mannose metabolism: 18, 24
- Peptide metabolism: 18, 2
- Flavonoid, isoflavonoid, and polyphenol metabolism: 17, 20
- Pentose phosphate pathway: 17, 29
- Aminosugar metabolism: 15, 21
- Ubiquinone and other terpenoid-quinone biosynthesis: 15, 5
- Folate metabolism: 14, 14
- Vitamin B2 metabolism: 13, 17
- Pentose and glucuronate interconversions: 12, 18
- Pyruvate metabolism: 12, 23
- Arginine and proline metabolism: 11, 11
- Methionine and cysteine metabolism: 11, 21
- Miscellaneous: 11, 14
- Pyrimidine synthesis: 11, 19
- Respiration: 11, 17
- Fatty acid oxidation: 10, 6
- Glycine, serine, alanine, and threonine metabolism: 10, 10
- Vitamin B12 metabolism: 9, 3
- NAD metabolism: 9, 9
- Propanoate metabolism: 8, 21
- CoA synthesis: 8, 9
- Alanine and aspartate metabolism: 8, 9
- Terpenoid backbone biosynthesis: 8, 6
- Galactose metabolism: 8, 17
- Thiamine metabolism: 8, 13
- Lysine metabolism: 7, 10
- Vitamin B6 metabolism: 7, 10
- Bile acid metabolism: 7, 3
- Glyoxylate and dicarboxylate metabolism: 7, 9
- Tryptophan metabolism: 6, 6
- Sphingolipid metabolism: 6, 7
- Citric acid cycle: 6, 10
- Squalene and cholesterol synthesis: 6, 13
- Tyrosine metabolism: 5, 10
- Purine catabolism: 5, 11
- N-glycan degradation: 5, 6
- Biotin metabolism: 5, 2
- Pyrimidine catabolism: 5, 5
- O-glycan degradation: 5, 2
- Valine, leucine, and isoleucine metabolism: 5, 2
- Beta-alanine metabolism: 4, 9
- Nucleotide salvage pathway: 4, 9
- Purine synthesis: 4, 4
- Drug metabolism: 4, 2
- Urea cycle: 4, 8
- Cholesterol metabolism: 4, 3
- Vitamin A metabolism: 4, 5
- Sulfur metabolism: 4, 8
- Nucleotide sugar metabolism: 3, 6
- Plant polysaccharide degradation: 3, 6
- Glutamate metabolism: 3, 4
- Phenylalanine metabolism: 3, 4
- Others: 3, 7
- Benzoate degradation: 2, 4
- Glutathione metabolism: 2, 3
- Ascorbate and aldarate metabolism: 2, 2
- Atrazine degradation: 2, 4
- Methane metabolism: 2, 1
- Lipopolysaccharide biosynthesis: 2, 4
- Geraniol degradation: 2, 4
- Histidine metabolism: 2, 3
- Bile acid synthesis: 2, 3
- Histone phosphorylation: 2, 8
- Limonene and pinene degradation: 2, 2
- Unassigned: 2, 6
- Aminobenzoate degradation: 1, 2
- Heparan sulfate degradation: 1, 2
- tRNA Charging: 1, 1
- Glycosphingolipid metabolism: 1, 4
- Biosynthesis of siderophore group nonribosomal peptides: 1, 1
- C5-branched dibasic acid metabolism: 1, 2
- Primary amine metabolism: 1, 1
- Cyanoamino acid metabolism: 1, 2
- Oxidative phosphorylation: 1, 2
- Selenoamino acid metabolism: 1, 1
- Butanoate metabolism: 1, 1
- ROS detoxification: 1, 1
- CoA catabolism: 1, 2
- Reactions with no subsystem: 1, 0